Cardiolipin Biosynthesis CL(20:0/20:0/20:0/20:4(5Z,8Z,11Z,14Z)) (SMP0086601, PW087620)

Organism: Caenorhabditis elegans
Category: Metabolic

Steps:
1. NADH + Dihydroxyacetone phosphate + Hydrogen Ion => NAD + Glycerol 3-phosphate; catalysed by Glycerol-3-phosphate dehydrogenase [NAD(+)], cytoplasmic (gpdh-2)
2. Eicosanoyl-CoA + Glycerol 3-phosphate => Coenzyme A + LPA(20:0/0:0); catalysed by Probable glycerol-3-phosphate acyltransferase, mitochondrial (acl-6)
3. Eicosanoyl-CoA + LPA(20:0/0:0) => Coenzyme A + PA(20:0/20:0); catalysed by Putative 1-acyl-sn-glycerol-3-phosphate acyltransferase acl-1 (acl-1)
4. Transport: PA(20:0/20:0) [Mitochondrial Outer Membrane] => PA(20:0/20:0) [Mitochondrial Inner Membrane]
5. Cytidine triphosphate + PA(20:0/20:0) => CDP-DG(20:0/20:0) + Pyrophosphate; catalysed by Phosphatidate cytidylyltransferase (cdgs-1); EC 2.7.7.41
6. CDP-DG(20:0/20:0) + Glycerol 3-phosphate => Cytidine monophosphate + PGP(20:0/20:0); catalysed by CDP-diacylglycerol--glycerol-3-phosphate 3-phosphatidyltransferase (pgs-1); EC 2.7.8.5
7. Water + PGP(20:0/20:0) => PG(20:0/20:0) + Phosphate; catalysed by Uncharacterized protein (F13D11.3)
8. PG(20:0/20:0) + CDP-DG(20:0/20:4(5Z,8Z,11Z,14Z)) => Cytidine monophosphate + CL(20:0/20:0/20:0/20:4(5Z,8Z,11Z,14Z)); catalysed by Probable cardiolipin synthase (CMP-forming) (crls-1)

Linked pathways:
Glycolysis via Dihydroxyacetone phosphate

Proteins:
Probable glycerol-3-phosphate dehydrogenase 2 (gpdh-2, P34517); Probable cardiolipin synthase (CMP-forming) (crls-1, O01916); Uncharacterized protein (F13D11.3, Q19388); CDP-diacylglycerol--glycerol-3-phosphate 3-phosphatidyltransferase (pgs-1, Q9BL79); Phosphatidate cytidylyltransferase (cdgs-1, P53439); Putative 1-acyl-sn-glycerol-3-phosphate acyltransferase acl-1 (acl-1, Q93841); Probable glycerol-3-phosphate acyltransferase, mitochondrial (acl-6, Q22949)

Metabolites:
CDP-DG(20:0/20:0); CDP-DG(20:0/20:4(5Z,8Z,11Z,14Z)); CL(20:0/20:0/20:0/20:4(5Z,8Z,11Z,14Z)); Coenzyme A; Cytidine monophosphate; Cytidine triphosphate; Dihydroxyacetone phosphate; Eicosanoyl-CoA; Glycerol 3-phosphate; Hydrogen Ion; LPA(20:0/0:0); NAD; NADH; PA(20:0/20:0); PG(20:0/20:0); PGP(20:0/20:0); Phosphate; Pyrophosphate; Water

Description:
Cardiolipin (CL) is an important component of the inner mitochondrial membrane where it constitutes about 20% of the total lipid composition. It is essential for the optimal function of numerous enzymes that are involved in mitochondrial energy metabolism (Wikipedia). Cardiolipin biosynthesis occurs mainly in the mitochondria, but there also exists an alternative synthesis route for CDP-diacylglycerol that takes place in the endoplasmic reticulum. This second route may supplement this pathway. All membrane-localized enzymes are coloured dark green in the image. First, dihydroxyacetone phosphate (or glycerone phosphate) from glycolysis is used by the cytosolic enzyme glycerol-3-phosphate dehydrogenase [NAD(+)] to synthesize sn-glycerol 3-phosphate. Second, the mitochondrial outer membrane enzyme glycerol-3-phosphate acyltransferase esterifies an acyl-group to the sn-1 position of sn-glycerol 3-phosphate to form 1-acyl-sn-glycerol 3-phosphate (lysophosphatidic acid or LPA). Third, the enzyme 1-acyl-sn-glycerol-3-phosphate acyltransferase converts LPA into phosphatidic acid (PA or 1,2-diacyl-sn-glycerol 3-phosphate) by esterifying an acyl-group to the sn-2 position of the glycerol backbone. PA is then transferred to the inner mitochondrial membrane to continue cardiolipin synthesis. Fourth, magnesium-dependent phosphatidate cytidylyltransferase catalyzes the conversion of PA into CDP-diacylglycerol. Fifth, CDP-diacylglycerol--glycerol-3-phosphate 3-phosphatidyltransferase synthesizes phosphatidylglycerophosphate (PGP). Sixth, phosphatidylglycerophosphatase and protein-tyrosine phosphatase dephosphorylates PGP to form phosphatidylglycerol (PG). Last, cardiolipin synthase catalyzes the synthesis of cardiolipin by transferring a phosphatidyl group from a second CDP-diacylglycerol to PG.